Recon2.2_FBC_trimmed_final (PhysiCelldFBA/dfba_sbml_models): Keratan sulfate biosynthesis
Organism: an organism or community that the file does not name
59 reactions and 21 genes.
The model file names no subsystems; reactions are grouped by the subsystem or pathway that their identifiers have in BiGG, VMH, KEGG or MetaCyc, so a group may be only a fragment of its pathway.

1. beta-N-acetylglucosaminylglycopeptide beta-1,4-galactosyltransferase, Golgi (G14T18g)
   Core 4 + 2 UDP-D-galactose(2-) => 2 H+ + keratan sulfate II (core 4-linked) biosynthesis, precursor 1 + 2 UDP(3-)  (Golgi apparatus)
   Genes: HGNC_924 or HGNC_925 or HGNC_926 or HGNC_928

2. beta-galactoside alpha-2,3-sialyltransferase (S23T4g)
   CMP-N-acetyl-beta-neuraminate(2-) + keratan sulfate II (core 4-linked) biosynthesis, precursor 1 => CMP(2-) + H+ + keratan sulfate II (core 4-linked) boisynthesis, precursor 2  (Golgi apparatus)
   Genes: HGNC_10862 or HGNC_10863 or HGNC_10864

3. N-acetyllactosaminide beta-1,3-N-acetylglucosaminyltransferase, Golgi apparatus (AG13T16g)
   keratan sulfate II (core 4-linked) boisynthesis, precursor 2 + UDP-N-acetyl-alpha-D-glucosamine(2-) => H+ + keratan sulfate II (core 4-linked) biosynthesis, precursor 3 + UDP(3-)  (Golgi apparatus)
   Genes: HGNC_15683 or HGNC_15629 or HGNC_15685 or HGNC_21727 or HGNC_24139 or HGNC_18811 or HGNC_24139 or HGNC_15629 or HGNC_13528

4. beta-N-acetylglucosaminylglycopeptide beta-1,4-galactosyltransferase, Golgi (G14T19g)
   keratan sulfate II (core 4-linked) biosynthesis, precursor 3 + UDP-D-galactose(2-) => H+ + keratan sulfate II (core 4-linked) biosynthesis, precursor 4 + UDP(3-)  (Golgi apparatus)
   Genes: HGNC_924 or HGNC_925 or HGNC_926 or HGNC_928

5. N-acetyllactosaminide beta-1,3-N-acetylglucosaminyltransferase, Golgi apparatus (AG13T17g)
   keratan sulfate II (core 4-linked) biosynthesis, precursor 4 + UDP-N-acetyl-alpha-D-glucosamine(2-) => H+ + keratan sulfate II (core 4-linked) biosynthesis, precursor 5 + UDP(3-)  (Golgi apparatus)
   Genes: HGNC_15629 or HGNC_15685 or HGNC_15629 or HGNC_24139 or HGNC_18811 or HGNC_24139 or HGNC_21727 or HGNC_15683 or HGNC_13528

6. galactose/N-acetylglucosamine 6-O-sulfotransferase, Golgi apparatus (S6T16g)
   keratan sulfate II (core 4-linked) biosynthesis, precursor 5 + 3'-phosphonato-5'-adenylyl sulfate(4-) => H+ + keratan sulfate II (core 4-linked) biosynthesis, precursor 6 + adenosine 3',5'-bismonophosphate(4-)  (Golgi apparatus)
   Genes: HGNC_1970 or HGNC_1972 or HGNC_1973 or HGNC_6938

7. beta-N-acetylglucosaminylglycopeptide beta-1,4-galactosyltransferase, Golgi (G14T20g)
   keratan sulfate II (core 4-linked) biosynthesis, precursor 6 + UDP-D-galactose(2-) => H+ + keratan sulfate II (core 4-linked) biosynthesis, precursor 7 + UDP(3-)  (Golgi apparatus)
   Genes: HGNC_924 or HGNC_925 or HGNC_926 or HGNC_928

8. N-acetyllactosaminide beta-1,3-N-acetylglucosaminyltransferase, Golgi apparatus (AG13T18g)
   keratan sulfate II (core 4-linked) biosynthesis, precursor 7 + UDP-N-acetyl-alpha-D-glucosamine(2-) => H+ + keratan sulfate II (core 4-linked) biosynthesis, precursor 8 + UDP(3-)  (Golgi apparatus)
   Genes: HGNC_15629 or HGNC_15685 or HGNC_15629 or HGNC_24139 or HGNC_18811 or HGNC_24139 or HGNC_21727 or HGNC_15683 or HGNC_13528

9. galactose/N-acetylglucosamine 6-O-sulfotransferase, Golgi apparatus (S6T17g)
   keratan sulfate II (core 4-linked) biosynthesis, precursor 8 + 3'-phosphonato-5'-adenylyl sulfate(4-) => H+ + keratan sulfate II (core 4-linked) biosynthesis, precursor 9 + adenosine 3',5'-bismonophosphate(4-)  (Golgi apparatus)
   Genes: HGNC_1970 or HGNC_1972 or HGNC_1973 or HGNC_6938

10. beta-N-acetylglucosaminylglycopeptide beta-1,4-galactosyltransferase, Golgi (G14T21g)
   keratan sulfate II (core 4-linked) biosynthesis, precursor 9 + UDP-D-galactose(2-) => H+ + keratan sulfate II (core 4-linked) biosynthesis, precursor 10 + UDP(3-)  (Golgi apparatus)
   Genes: HGNC_924 or HGNC_925 or HGNC_926 or HGNC_928

11. galactose/N-acetylglucosamine 6-O-sulfotransferase, Golgi apparatus (S6T18g)
   keratan sulfate II (core 4-linked) biosynthesis, precursor 10 + 3'-phosphonato-5'-adenylyl sulfate(4-) => H+ + keratan sulfate II (core 4-linked) + adenosine 3',5'-bismonophosphate(4-)  (Golgi apparatus)
   Genes: HGNC_1969 or HGNC_1971

12. beta-galactoside alpha-2,3-sialyltransferase (core 2) (S23T2g)
   CMP-N-acetyl-beta-neuraminate(2-) + Core 2 => CMP(2-) + H+ + keratan sulfate II (core 2-linked) biosynthesis, precursor 1  (Golgi apparatus)
   Genes: HGNC_10862 or HGNC_10863 or HGNC_10864

13. beta-N-acetylglucosaminylglycopeptide beta-1,4-galactosyltransferase, Golgi (G14T2g)
   keratan sulfate II (core 2-linked) biosynthesis, precursor 1 + UDP-D-galactose(2-) => H+ + keratan sulfate II (core 2-linked) biosynthesis, precursor 2 + UDP(3-)  (Golgi apparatus)
   Genes: HGNC_924 or HGNC_925 or HGNC_926 or HGNC_928

14. N-acetyllactosaminide beta-1,3-N-acetylglucosaminyltransferase, Golgi apparatus (AG13T1g)
   keratan sulfate II (core 2-linked) biosynthesis, precursor 2 + UDP-N-acetyl-alpha-D-glucosamine(2-) => H+ + keratan sulfate II (core 2-linked) biosynthesis, precursor 3 + UDP(3-)  (Golgi apparatus)
   Genes: HGNC_15685 or HGNC_15629 or HGNC_18811 or HGNC_24139 or HGNC_24139 or HGNC_21727 or HGNC_13528 or HGNC_15629 or HGNC_15683

15. beta-N-acetylglucosaminylglycopeptide beta-1,4-galactosyltransferase, Golgi (G14T3g)
   keratan sulfate II (core 2-linked) biosynthesis, precursor 3 + UDP-D-galactose(2-) => H+ + keratan sulfate II (core 2-linked) biosynthesis, precursor 4 + UDP(3-)  (Golgi apparatus)
   Genes: HGNC_924 or HGNC_925 or HGNC_926 or HGNC_928

16. N-acetyllactosaminide beta-1,3-N-acetylglucosaminyltransferase, Golgi apparatus (AG13T2g)
   keratan sulfate II (core 2-linked) biosynthesis, precursor 4 + UDP-N-acetyl-alpha-D-glucosamine(2-) => H+ + keratan sulfate II (core 2-linked) biosynthesis, precursor 5 + UDP(3-)  (Golgi apparatus)
   Genes: HGNC_15683 or HGNC_24139 or HGNC_15685 or HGNC_21727 or HGNC_24139 or HGNC_18811 or HGNC_13528 or HGNC_15629 or HGNC_15629

17. galactose/N-acetylglucosamine 6-O-sulfotransferase, Golgi apparatus (S6T1g)
   keratan sulfate II (core 2-linked) biosynthesis, precursor 5 + 3'-phosphonato-5'-adenylyl sulfate(4-) => H+ + keratan sulfate II (core 2-linked) biosynthesis, precursor 6 + adenosine 3',5'-bismonophosphate(4-)  (Golgi apparatus)
   Genes: HGNC_1970 or HGNC_1972 or HGNC_1973 or HGNC_6938

18. beta-N-acetylglucosaminylglycopeptide beta-1,4-galactosyltransferase, Golgi (G14T4g)
   keratan sulfate II (core 2-linked) biosynthesis, precursor 6 + UDP-D-galactose(2-) => H+ + keratan sulfate II (core 2-linked) biosynthesis, precursor 7 + UDP(3-)  (Golgi apparatus)
   Genes: HGNC_924 or HGNC_925 or HGNC_926 or HGNC_928

19. N-acetyllactosaminide beta-1,3-N-acetylglucosaminyltransferase, Golgi apparatus (AG13T3g)
   keratan sulfate II (core 2-linked) biosynthesis, precursor 7 + UDP-N-acetyl-alpha-D-glucosamine(2-) => H+ + keratan sulfate II (core 2-linked) biosynthesis, precursor 8 + UDP(3-)  (Golgi apparatus)
   Genes: HGNC_13528 or HGNC_15685 or HGNC_24139 or HGNC_15629 or HGNC_15683 or HGNC_24139 or HGNC_15629 or HGNC_18811 or HGNC_21727

20. galactose/N-acetylglucosamine 6-O-sulfotransferase, Golgi apparatus (S6T2g)
   keratan sulfate II (core 2-linked) biosynthesis, precursor 8 + 3'-phosphonato-5'-adenylyl sulfate(4-) => H+ + keratan sulfate II (core 2-linked) biosynthesis, precursor 9 + adenosine 3',5'-bismonophosphate(4-)  (Golgi apparatus)
   Genes: HGNC_1970 or HGNC_1972 or HGNC_1973 or HGNC_6938

21. beta-N-acetylglucosaminylglycopeptide beta-1,4-galactosyltransferase, Golgi (G14T5g)
   keratan sulfate II (core 2-linked) biosynthesis, precursor 9 + UDP-D-galactose(2-) => H+ + keratan sulfate II (core 2-linked) biosynthesis, precursor 10 + UDP(3-)  (Golgi apparatus)
   Genes: HGNC_924 or HGNC_925 or HGNC_926 or HGNC_928

22. galactose/N-acetylglucosamine 6-O-sulfotransferase, Golgi apparatus (S6T3g)
   keratan sulfate II (core 2-linked) biosynthesis, precursor 10 + 3'-phosphonato-5'-adenylyl sulfate(4-) => H+ + keratan sulfate II (core 2-linked) + adenosine 3',5'-bismonophosphate(4-)  (Golgi apparatus)
   Genes: HGNC_1969 or HGNC_1971

23. beta-galactoside alpha-2,3-sialyltransferase (complex N-glycan) (S23T3g)
   CMP-N-acetyl-beta-neuraminate(2-) + {[galactosyl-(1,4)-N-Acetyl-glucosaminyl-(1,2)-mannosyl-(1,3)-],[N-acetyl-glucosaminyl-(1,2)-mannosyl-(1,6)-]mannosyl-(1,4)-N-acetyl-glucosaminyl-(1,4)-[fucosyl-(1,6)]-N-acetyl-glucosaminyl}asparagine => CMP(2-) + H+ + keratan sulfate I biosynthesis, precursor 1  (Golgi apparatus)
   Genes: HGNC_10866

24. N-acetyllactosaminide beta-1,3-N-acetylglucosaminyltransferase, Golgi apparatus (AG13T4g)
   keratan sulfate I biosynthesis, precursor 1 + UDP-N-acetyl-alpha-D-glucosamine(2-) => H+ + keratan sulfate I biosynthesis, precursor 2 + UDP(3-)  (Golgi apparatus)
   Genes: HGNC_15685 or HGNC_15629 or HGNC_18811 or HGNC_13528 or HGNC_24139 or HGNC_21727 or HGNC_24139 or HGNC_15629 or HGNC_15683

25. beta-N-acetylglucosaminylglycopeptide beta-1,4-galactosyltransferase, Golgi (G14T6g)
   keratan sulfate I biosynthesis, precursor 2 + UDP-D-galactose(2-) => H+ + keratan sulfate I biosynthesis, precursor 3 + UDP(3-)  (Golgi apparatus)
   Genes: HGNC_924 or HGNC_925 or HGNC_926 or HGNC_928

26. N-acetyllactosaminide beta-1,3-N-acetylglucosaminyltransferase, Golgi apparatus (AG13T5g)
   keratan sulfate I biosynthesis, precursor 3 + UDP-N-acetyl-alpha-D-glucosamine(2-) => H+ + keratan sulfate I biosynthesis, precursor 4 + UDP(3-)  (Golgi apparatus)
   Genes: HGNC_15683 or HGNC_24139 or HGNC_15685 or HGNC_21727 or HGNC_24139 or HGNC_18811 or HGNC_13528 or HGNC_15629 or HGNC_15629

27. galactose/N-acetylglucosamine 6-O-sulfotransferase, Golgi apparatus (S6T4g)
   keratan sulfate I biosynthesis, precursor 4 + 3'-phosphonato-5'-adenylyl sulfate(4-) => H+ + keratan sulfate I biosynthesis, precursor 5 + adenosine 3',5'-bismonophosphate(4-)  (Golgi apparatus)
   Genes: HGNC_1970 or HGNC_1972 or HGNC_1973 or HGNC_6938

28. beta-N-acetylglucosaminylglycopeptide beta-1,4-galactosyltransferase, Golgi (G14T7g)
   keratan sulfate I biosynthesis, precursor 5 + UDP-D-galactose(2-) => H+ + keratan sulfate I biosynthesis, precursor 6 + UDP(3-)  (Golgi apparatus)
   Genes: HGNC_924 or HGNC_925 or HGNC_926 or HGNC_928

29. N-acetyllactosaminide beta-1,3-N-acetylglucosaminyltransferase, Golgi apparatus (AG13T6g)
   keratan sulfate I biosynthesis, precursor 6 + UDP-N-acetyl-alpha-D-glucosamine(2-) => H+ + keratan sulfate I biosynthesis, precursor 7 + UDP(3-)  (Golgi apparatus)
   Genes: HGNC_15683 or HGNC_24139 or HGNC_15685 or HGNC_21727 or HGNC_24139 or HGNC_18811 or HGNC_13528 or HGNC_15629 or HGNC_15629

30. galactose/N-acetylglucosamine 6-O-sulfotransferase, Golgi apparatus (S6T5g)
   keratan sulfate I biosynthesis, precursor 7 + 3'-phosphonato-5'-adenylyl sulfate(4-) => H+ + keratan sulfate I biosynthesis, precursor 8 + adenosine 3',5'-bismonophosphate(4-)  (Golgi apparatus)
   Genes: HGNC_1970 or HGNC_1972 or HGNC_1973 or HGNC_6938

31. beta-N-acetylglucosaminylglycopeptide beta-1,4-galactosyltransferase, Golgi (G14T8g)
   keratan sulfate I biosynthesis, precursor 8 + UDP-D-galactose(2-) => H+ + keratan sulfate I biosynthesis, precursor 9 + UDP(3-)  (Golgi apparatus)
   Genes: HGNC_924 or HGNC_925 or HGNC_926 or HGNC_928

32. N-acetyllactosaminide beta-1,3-N-acetylglucosaminyltransferase, Golgi apparatus (AG13T7g)
   keratan sulfate I biosynthesis, precursor 9 + UDP-N-acetyl-alpha-D-glucosamine(2-) => H+ + keratan sulfate I biosynthesis, precursor 10 + UDP(3-)  (Golgi apparatus)
   Genes: HGNC_15683 or HGNC_24139 or HGNC_15685 or HGNC_21727 or HGNC_24139 or HGNC_18811 or HGNC_13528 or HGNC_15629 or HGNC_15629

33. galactose/N-acetylglucosamine 6-O-sulfotransferase, Golgi apparatus (S6T6g)
   keratan sulfate I biosynthesis, precursor 10 + 3'-phosphonato-5'-adenylyl sulfate(4-) => H+ + keratan sulfate I biosynthesis, precursor 11 + adenosine 3',5'-bismonophosphate(4-)  (Golgi apparatus)
   Genes: HGNC_1970 or HGNC_1972 or HGNC_1973 or HGNC_6938

34. beta-N-acetylglucosaminylglycopeptide beta-1,4-galactosyltransferase, Golgi (G14T9g)
   keratan sulfate I biosynthesis, precursor 11 + UDP-D-galactose(2-) => H+ + keratan sulfate I biosynthesis, precursor 12 + UDP(3-)  (Golgi apparatus)
   Genes: HGNC_924 or HGNC_925 or HGNC_926 or HGNC_928

35. N-acetyllactosaminide beta-1,3-N-acetylglucosaminyltransferase, Golgi apparatus (AG13T8g)
   keratan sulfate I biosynthesis, precursor 12 + UDP-N-acetyl-alpha-D-glucosamine(2-) => H+ + keratan sulfate I biosynthesis, precursor 13 + UDP(3-)  (Golgi apparatus)
   Genes: HGNC_15683 or HGNC_24139 or HGNC_15685 or HGNC_21727 or HGNC_24139 or HGNC_18811 or HGNC_13528 or HGNC_15629 or HGNC_15629

36. galactose/N-acetylglucosamine 6-O-sulfotransferase, Golgi apparatus (S6T7g)
   keratan sulfate I biosynthesis, precursor 13 + 3'-phosphonato-5'-adenylyl sulfate(4-) => H+ + keratan sulfate I biosynthesis, precursor 14 + adenosine 3',5'-bismonophosphate(4-)  (Golgi apparatus)
   Genes: HGNC_1970 or HGNC_1972 or HGNC_1973 or HGNC_6938

37. beta-N-acetylglucosaminylglycopeptide beta-1,4-galactosyltransferase, Golgi (G14T10g)
   keratan sulfate I biosynthesis, precursor 14 + UDP-D-galactose(2-) => H+ + keratan sulfate I biosynthesis, precursor 15 + UDP(3-)  (Golgi apparatus)
   Genes: HGNC_924 or HGNC_925 or HGNC_926 or HGNC_928

38. N-acetyllactosaminide beta-1,3-N-acetylglucosaminyltransferase, Golgi apparatus (AG13T9g)
   keratan sulfate I biosynthesis, precursor 15 + UDP-N-acetyl-alpha-D-glucosamine(2-) => H+ + keratan sulfate I biosynthesis, precursor 16 + UDP(3-)  (Golgi apparatus)
   Genes: HGNC_21727 or HGNC_15683 or HGNC_13528 or HGNC_24139 or HGNC_15629 or HGNC_24139 or HGNC_15629 or HGNC_15685 or HGNC_18811

39. galactose/N-acetylglucosamine 6-O-sulfotransferase, Golgi apparatus (S6T8g)
   keratan sulfate I biosynthesis, precursor 16 + 3'-phosphonato-5'-adenylyl sulfate(4-) => H+ + keratan sulfate I biosynthesis, precursor 17 + adenosine 3',5'-bismonophosphate(4-)  (Golgi apparatus)
   Genes: HGNC_1970 or HGNC_1972 or HGNC_1973 or HGNC_6938

40. beta-N-acetylglucosaminylglycopeptide beta-1,4-galactosyltransferase, Golgi (G14T11g)
   keratan sulfate I biosynthesis, precursor 17 + UDP-D-galactose(2-) => H+ + keratan sulfate I biosynthesis, precursor 18 + UDP(3-)  (Golgi apparatus)
   Genes: HGNC_924 or HGNC_925 or HGNC_926 or HGNC_928

41. N-acetyllactosaminide beta-1,3-N-acetylglucosaminyltransferase, Golgi apparatus (AG13T10g)
   keratan sulfate I biosynthesis, precursor 18 + UDP-N-acetyl-alpha-D-glucosamine(2-) => H+ + keratan sulfate I biosynthesis, precursor 19 + UDP(3-)  (Golgi apparatus)
   Genes: HGNC_15683 or HGNC_15629 or HGNC_15685 or HGNC_21727 or HGNC_24139 or HGNC_18811 or HGNC_24139 or HGNC_13528 or HGNC_15629

42. galactose/N-acetylglucosamine 6-O-sulfotransferase, Golgi apparatus (S6T9g)
   keratan sulfate I biosynthesis, precursor 19 + 3'-phosphonato-5'-adenylyl sulfate(4-) => H+ + keratan sulfate I biosynthesis, precursor 20 + adenosine 3',5'-bismonophosphate(4-)  (Golgi apparatus)
   Genes: HGNC_1970 or HGNC_1972 or HGNC_1973 or HGNC_6938

43. beta-N-acetylglucosaminylglycopeptide beta-1,4-galactosyltransferase, Golgi (G14T12g)
   keratan sulfate I biosynthesis, precursor 20 + UDP-D-galactose(2-) => H+ + keratan sulfate I biosynthesis, precursor 21 + UDP(3-)  (Golgi apparatus)
   Genes: HGNC_924 or HGNC_925 or HGNC_926 or HGNC_928

44. N-acetyllactosaminide beta-1,3-N-acetylglucosaminyltransferase, Golgi apparatus (AG13T11g)
   keratan sulfate I biosynthesis, precursor 21 + UDP-N-acetyl-alpha-D-glucosamine(2-) => H+ + keratan sulfate I biosynthesis, precursor 22 + UDP(3-)  (Golgi apparatus)
   Genes: HGNC_15683 or HGNC_24139 or HGNC_15685 or HGNC_21727 or HGNC_24139 or HGNC_18811 or HGNC_13528 or HGNC_15629 or HGNC_15629

45. galactose/N-acetylglucosamine 6-O-sulfotransferase, Golgi apparatus (S6T10g)
   keratan sulfate I biosynthesis, precursor 22 + 3'-phosphonato-5'-adenylyl sulfate(4-) => H+ + keratan sulfate I biosynthesis, precursor 23 + adenosine 3',5'-bismonophosphate(4-)  (Golgi apparatus)
   Genes: HGNC_1970 or HGNC_1972 or HGNC_1973 or HGNC_6938

46. beta-N-acetylglucosaminylglycopeptide beta-1,4-galactosyltransferase, Golgi (G14T13g)
   keratan sulfate I biosynthesis, precursor 23 + UDP-D-galactose(2-) => H+ + keratan sulfate I biosynthesis, precursor 24 + UDP(3-)  (Golgi apparatus)
   Genes: HGNC_924 or HGNC_925 or HGNC_926 or HGNC_928

47. N-acetyllactosaminide beta-1,3-N-acetylglucosaminyltransferase, Golgi apparatus (AG13T12g)
   keratan sulfate I biosynthesis, precursor 24 + UDP-N-acetyl-alpha-D-glucosamine(2-) => H+ + keratan sulfate I biosynthesis, precursor 25 + UDP(3-)  (Golgi apparatus)
   Genes: HGNC_15683 or HGNC_24139 or HGNC_15685 or HGNC_21727 or HGNC_24139 or HGNC_18811 or HGNC_13528 or HGNC_15629 or HGNC_15629

48. galactose/N-acetylglucosamine 6-O-sulfotransferase, Golgi apparatus (S6T11g)
   keratan sulfate I biosynthesis, precursor 25 + 3'-phosphonato-5'-adenylyl sulfate(4-) => H+ + keratan sulfate I biosynthesis, precursor 26 + adenosine 3',5'-bismonophosphate(4-)  (Golgi apparatus)
   Genes: HGNC_1970 or HGNC_1972 or HGNC_1973 or HGNC_6938

49. beta-N-acetylglucosaminylglycopeptide beta-1,4-galactosyltransferase, Golgi (G14T14g)
   keratan sulfate I biosynthesis, precursor 26 + UDP-D-galactose(2-) => H+ + keratan sulfate I biosynthesis, precursor 27 + UDP(3-)  (Golgi apparatus)
   Genes: HGNC_924 or HGNC_925 or HGNC_926 or HGNC_928

50. N-acetyllactosaminide beta-1,3-N-acetylglucosaminyltransferase, Golgi apparatus (AG13T13g)
   keratan sulfate I biosynthesis, precursor 27 + UDP-N-acetyl-alpha-D-glucosamine(2-) => H+ + keratan sulfate I biosynthesis, precursor 28 + UDP(3-)  (Golgi apparatus)
   Genes: HGNC_15683 or HGNC_24139 or HGNC_15685 or HGNC_21727 or HGNC_24139 or HGNC_18811 or HGNC_13528 or HGNC_15629 or HGNC_15629

51. galactose/N-acetylglucosamine 6-O-sulfotransferase, Golgi apparatus (S6T12g)
   keratan sulfate I biosynthesis, precursor 28 + 3'-phosphonato-5'-adenylyl sulfate(4-) => H+ + keratan sulfate I biosynthesis, precursor 29 + adenosine 3',5'-bismonophosphate(4-)  (Golgi apparatus)
   Genes: HGNC_1970 or HGNC_1972 or HGNC_1973 or HGNC_6938

52. beta-N-acetylglucosaminylglycopeptide beta-1,4-galactosyltransferase, Golgi (G14T15g)
   keratan sulfate I biosynthesis, precursor 29 + UDP-D-galactose(2-) => H+ + keratan sulfate I biosynthesis, precursor 30 + UDP(3-)  (Golgi apparatus)
   Genes: HGNC_924 or HGNC_925 or HGNC_926 or HGNC_928

53. N-acetyllactosaminide beta-1,3-N-acetylglucosaminyltransferase, Golgi apparatus (AG13T14g)
   keratan sulfate I biosynthesis, precursor 30 + UDP-N-acetyl-alpha-D-glucosamine(2-) => H+ + keratan sulfate I biosynthesis, precursor 31 + UDP(3-)  (Golgi apparatus)
   Genes: HGNC_15683 or HGNC_24139 or HGNC_15685 or HGNC_21727 or HGNC_24139 or HGNC_18811 or HGNC_13528 or HGNC_15629 or HGNC_15629

54. galactose/N-acetylglucosamine 6-O-sulfotransferase, Golgi apparatus (S6T13g)
   keratan sulfate I biosynthesis, precursor 31 + 3'-phosphonato-5'-adenylyl sulfate(4-) => H+ + keratan sulfate I biosynthesis, precursor 32 + adenosine 3',5'-bismonophosphate(4-)  (Golgi apparatus)
   Genes: HGNC_1970 or HGNC_1972 or HGNC_1973 or HGNC_6938

55. beta-N-acetylglucosaminylglycopeptide beta-1,4-galactosyltransferase, Golgi (G14T16g)
   keratan sulfate I biosynthesis, precursor 32 + UDP-D-galactose(2-) => H+ + keratan sulfate I biosynthesis, precursor 33 + UDP(3-)  (Golgi apparatus)
   Genes: HGNC_924 or HGNC_925 or HGNC_926 or HGNC_928

56. N-acetyllactosaminide beta-1,3-N-acetylglucosaminyltransferase, Golgi apparatus (AG13T15g)
   keratan sulfate I biosynthesis, precursor 33 + UDP-N-acetyl-alpha-D-glucosamine(2-) => H+ + keratan sulfate I biosynthesis, precursor 34 + UDP(3-)  (Golgi apparatus)
   Genes: HGNC_15683 or HGNC_24139 or HGNC_15685 or HGNC_21727 or HGNC_24139 or HGNC_18811 or HGNC_13528 or HGNC_15629 or HGNC_15629

57. galactose/N-acetylglucosamine 6-O-sulfotransferase, Golgi apparatus (S6T14g)
   keratan sulfate I biosynthesis, precursor 34 + 3'-phosphonato-5'-adenylyl sulfate(4-) => H+ + keratan sulfate I biosynthesis, precursor 35 + adenosine 3',5'-bismonophosphate(4-)  (Golgi apparatus)
   Genes: HGNC_1970 or HGNC_1972 or HGNC_1973 or HGNC_6938

58. beta-N-acetylglucosaminylglycopeptide beta-1,4-galactosyltransferase, Golgi (G14T17g)
   keratan sulfate I biosynthesis, precursor 35 + UDP-D-galactose(2-) => H+ + keratan sulfate I biosynthesis, precursor 36 + UDP(3-)  (Golgi apparatus)
   Genes: HGNC_924 or HGNC_925 or HGNC_926 or HGNC_928

59. galactose/N-acetylglucosamine 6-O-sulfotransferase, Golgi apparatus (S6T15g)
   keratan sulfate I biosynthesis, precursor 36 + 3'-phosphonato-5'-adenylyl sulfate(4-) => H+ + keratan sulfate I + adenosine 3',5'-bismonophosphate(4-)  (Golgi apparatus)
   Genes: HGNC_1969 or HGNC_1971

Genes: HGNC_15683, HGNC_15629, HGNC_15685, HGNC_21727, HGNC_24139, HGNC_18811, HGNC_13528, HGNC_924, HGNC_925, HGNC_926, HGNC_928, HGNC_10862, HGNC_10863, HGNC_10864, HGNC_10866, HGNC_1970, HGNC_1972, HGNC_1973, HGNC_6938, HGNC_1969, HGNC_1971